Path2Models BMID000000142455: Benzoxazinoid biosynthesis
Organism: Candidatus Kinetoplastibacterium crithidii (ex Angomonas deanei ATCC 30255)
1 reaction and 1 gene.
The model assigns no subsystems; reactions are grouped by the KEGG pathway of their KEGG reaction, so a group may be only a fragment of its pathway. Arrows are two-way because the pipeline did not curate directions.

- indole + D-glyceraldehyde 3-phosphate ⇌ (1S,2R)-1-C-(indol-3-yl)glycerol 3-phosphate(2-) in the intracellular. (1S,2R)-1-C-(indol-3-yl)glycerol 3-phosphate D-glyceraldehyde-3-phosphate-lyase (EC 4.1.2.8, 4.2.1.20), encoded by CKCE_0144. KEGG R02340.